AGORA2 Staphylococcus epidermidis AU12 03: Fatty acid oxidation
Organism: Staphylococcus epidermidis AU12 03
22 reactions and 16 genes.

reaction | equation | compartment | EC | gene rule | PMID
ACACT2r: acetyl-CoA C-acyltransferase (butanoyl-CoA) (r) | Acetyl-CoA + Butanoyl-CoA <-> 3-Oxohexanoyl-CoA + CoA | cytosol | 2.3.1.16 | (B440_RS01975 or B440_RS05570) or (B440_RS01975 or B440_RS05570 or EQW00_RS10910) | -
ACACT3r: acetyl-CoA C-acyltransferase (hexanoyl-CoA) (r) | Acetyl-CoA + Hexanoyl-CoA (n-C6:0CoA) <-> 3-Oxooctanoyl-CoA + CoA | cytosol | 2.3.1.16 | B440_RS05570 or B440_RS01975 | -
ACACT4r: acetyl-CoA C-acyltransferase (octanoyl-CoA) (r) | Acetyl-CoA + Octanoyl-CoA (n-C8:0CoA) <-> 3-Oxodecanoyl-CoA + CoA | cytosol | 2.3.1.16 | B440_RS01975 or B440_RS05570 | -
ACACT5r: acetyl-CoA C-acyltransferase (decanoyl-CoA) (r) | Acetyl-CoA + Decanoyl-CoA (n-C10:0CoA) <-> 3-Oxododecanoyl-CoA + CoA | cytosol | 2.3.1.16 | B440_RS01975 or B440_RS05570 | -
ACACT6r: acetyl-CoA C-acyltransferase (dodecanoyl-CoA) (r) | Acetyl-CoA + Dodecanoyl-CoA (n-C12:0CoA) <-> 3-Oxotetradecanoyl-CoA + CoA | cytosol | 2.3.1.16 | B440_RS01975 or B440_RS05570 | -
ACACT7r: acetyl-CoA C-acyltransferase (tetradecanoyl-CoA) (r) | Acetyl-CoA + Tetradecanoyl-CoA (n-C14:0CoA) <-> 3-oxopalmitoyl-CoA(4-) + CoA | cytosol | 2.3.1.16 | B440_RS05570 or B440_RS01975 | -
ACAH: O-Acylcarnitine acylhydrolase | H2O + O-Acylcarnitine <-> R total + L-Carnitine + H+ | cytosol | - | B440_RS01400 | -
ACCOAC: Acetyl Coenzyme A Carboxylase | Acetyl-CoA + ATP + Bicarbonate -> ADP + H+ + Malonyl-CoA + phosphate | cytosol | 6.4.1.2 | B440_RS10015 or B440_RS10020 | -
MCOATA: Malonyl Coenzyme A-Acp Transacylase | acyl carrier protein + Malonyl-CoA <-> CoA + Malonyl-[acyl-carrier protein] | cytosol | 2.3.1.85 | WP_001830062.1 or B440_RS08260 | -
ACOATA: Acetyl Coenzyme A Acp Transacylase | acyl carrier protein + Acetyl-CoA <-> Acetyl-ACP + CoA | cytosol | 2.3.1.38 | B440_RS07115 and B440_RS07120 | -
FACOAE160: fatty-acid-CoA thioesterase (hexadecanoate) | H2O + Palmitoyl-CoA (n-C16:0CoA) -> CoA + H+ + Hexadecanoate (n-C16:0) | cytosol | 3.1.2.2, 3.1.2.22 | WP_001831194.1 | -
FACOAE180: fatty-acid-CoA thioesterase (octadecanoate) | H2O + Stearoyl-CoA (n-C18:0CoA) -> CoA + H+ + octadecanoate (n-C18:0) | cytosol | 3.1.2.2 | WP_001831194.1 | -
FACOAE181: fatty-acid-CoA thioesterase (octadecenoate) | H2O + Octadecenoyl-CoA (n-C18:1CoA) -> CoA + H+ + octadecenoate (n-C18:1) | cytosol | - | WP_001831194.1 | -
HACLCOAOR: (3S)-3-Hydroxyacyl-CoA:NAD+ oxidoreductase | (S)-3-Hydroxyacyl-CoA + NAD+ <-> 3-Oxoacyl-CoA + H+ + NADH | cytosol | - | EQW00_RS03020 or B440_RS04460 or B440_RS02685 | -
HMR_0350: Palmitoyl Coenzyme A Hydrolase | H2O + alpha-Linolenoyl-CoA -> CoA + H+ + alpha-linolenate | cytosol | 3.1.2.2 | WP_001831194.1 | -
HMR_0362: Palmitoyl Coenzyme A Hydrolase | H2O + timnodonyl coenzyme A -> CoA + H+ + timnodonic acid C20:5, n-3 | cytosol | 3.1.2.2 | WP_001831194.1 | -
HMR_0378: Palmitoyl Coenzyme A Hydrolase | cervonyl coenzyme A + H2O -> CoA + cervonic acid, C22:6 n-3 + H+ | cytosol | 3.1.2.2 | WP_001831194.1 | -
HMR_0398: Palmitoyl Coenzyme A Hydrolase | H2O + linoleic coenzyme A -> CoA + H+ + linoleate | cytosol | 3.1.2.2 | WP_001831194.1 | -
HMR_0402: Palmitoyl Coenzyme A Hydrolase | H2O + gamma-linolenoyl-CoA(4-) -> CoA + H+ + gamma-linolenate | cytosol | 3.1.2.2 | WP_001831194.1 | -
HMR_0406: Palmitoyl Coenzyme A Hydrolase | dihomo-gamma-linolenyl coenzyme A + H2O -> CoA + dihomo-gamma-linolenic acid (n-6) + H+ | cytosol | 3.1.2.2 | WP_001831194.1 | -
HMR_0410: Palmitoyl Coenzyme A Hydrolase | arachidonoyl-CoA(4-) + H2O -> arachidonate + CoA + H+ | cytosol | 3.1.2.2 | WP_001831194.1 | -
PCOAAT: Palmitoyl-CoA:retinol O-acyltransferase | O2 + Palmitoyl-CoA (n-C16:0CoA) + All-trans-Retinol -> Retinyl Palmitate + CoA + H2O | cytosol | - | pta or B440_RS05635 | -